# Monobactam biosynthesis - Elizabethkingia anophelis JM-87
KEGG pathway een00261
Organism: Elizabethkingia anophelis JM-87 (Prokaryotes > Bacteria > Bacteroidota > Elizabethkingia)
The steps and any description are KEGG's general ones. This genome's genes are matched to them by orthology.
Class: Metabolism > Biosynthesis of other secondary metabolites

Monobactams are beta-lactam antibiotics containing a monocyclic beta-lactam nucleus, which is structurally different from penicillin and cephalosporin core structures with another fused ring. This diagram shows biosynthesis of nocardicin A, a naturally occurring monobactam, via the pentapeptide formed by condensation of L-4-hydroxyphenylglycine (L-pHPG), L-arginine and L-serine. Other naturally occurring monobactams are also shown but the biosynthetic pathway is not yet fully characterized. Sulfazecin and other 3-aminomonobactamic acid derivatives are derived from serine or threonine, and tabtoxinine-beta-lactam is a phytotoxin. Aztreonam, a synthetic monobactam originally isolated as SQ 26,180 from Chromobacterium violaceum, is the first clinically used monobactam.

## Reactions
- L-Aspartate => 4-Phospho-L-aspartate. ATP + L-Aspartate <=> ADP + 4-Phospho-L-aspartate (R00480, EC 2.7.2.4). Catalysed by aspartate kinase: BBD30_11035, BBD30_12040; bifunctional aspartokinase / homoserine dehydrogenase 1: BBD30_08655, BBD30_15555.
- Sulfate => Adenylyl sulfate. ATP + Sulfate <=> Diphosphate + Adenylyl sulfate (R00529, EC 2.7.7.4). Catalysed by sulfate adenylyltransferase subunit 1: BBD30_10365; sulfate adenylyltransferase subunit 2: BBD30_10360.
- Pyruvate + L-Aspartate 4-semialdehyde => (2S,4S)-4-Hydroxy-2,3,4,5-tetrahydrodipicolinate. L-Aspartate 4-semialdehyde + Pyruvate <=> (2S,4S)-4-Hydroxy-2,3,4,5-tetrahydrodipicolinate + H2O (R10147, EC 4.3.3.7). Catalysed by 4-hydroxy-tetrahydrodipicolinate synthase: BBD30_03555, BBD30_08985.
- (2S,4S)-4-Hydroxy-2,3,4,5-tetrahydrodipicolinate => 2,3,4,5-Tetrahydrodipicolinate. 2,3,4,5-Tetrahydrodipicolinate + NAD+ + H2O <=> (2S,4S)-4-Hydroxy-2,3,4,5-tetrahydrodipicolinate + NADH + H+ (R04198, EC 1.17.1.8). Catalysed by 4-hydroxy-tetrahydrodipicolinate reductase: BBD30_04925, BBD30_10665, BBD30_18385.
- (2S,4S)-4-Hydroxy-2,3,4,5-tetrahydrodipicolinate => 2,3,4,5-Tetrahydrodipicolinate. 2,3,4,5-Tetrahydrodipicolinate + NADP+ + H2O <=> (2S,4S)-4-Hydroxy-2,3,4,5-tetrahydrodipicolinate + NADPH + H+ (R04199, EC 1.17.1.8). Catalysed by 4-hydroxy-tetrahydrodipicolinate reductase: BBD30_04925, BBD30_10665, BBD30_18385.

## Other genes on the map
- BBD30_07890: aspartate-semialdehyde dehydrogenase [K00133; EC 1.2.1.11]
